# Phosphotransferase system (PTS) - Bacillus sp. HBCD-sjtu
KEGG pathway bahb02060
Organism: Bacillus sp. HBCD-sjtu (Prokaryotes > Bacteria > Bacilli > Bacillus)
The steps and any description are KEGG's general ones. This genome's genes are matched to them by orthology.
Only part of this genome's gene assignments is listed here.
Class: Environmental Information Processing > Membrane transport

The phosphoenolpyruvate (PEP)-dependent phosphotransferase system (PTS) is a major mechanism used by bacteria for uptake of carbohydrates, particularly hexoses, hexitols, and disaccharides, where the source of energy is from PEP. The PTS consists of two general components, enzyme I (EI) and histidine phosphocarrier protein (HPr), and of membrane-bound sugar specific permeases (enzymes II). Each enzyme II (EII) complex consists of one or two hydrophobic integral membrane domains (domains C and D) and two hydrophilic domains (domains A and B). EII complexes may exist as distinct proteins or as a single multidomain protein. The PTS catalyzes the uptake of carbohydrates and their conversion into their respective phosphoesters during transport. There are four successive phosphoryl transfers in the PTS. Initial autophosphorylation of EI, using PEP as a substrate, is followed by transfer of the phosphoryl group from EI to HPr. EIIA catalyzes the self-phosphoryl transfer from HPr after which the phosphoryl group is transferred to histidine or cysteine residues of EIIB. The sugar is transported through the membrane-bound EIIC and is phosphorylated by the appropriate sugar-specific EIIB.

Interactions and regulation (reference wiring, genes placed by orthology):
- D-Glucose is linked to CU648_13455 [crr] (relation type not given).
- CU648_13455 [crr] is linked to D-Glucose 6-phosphate (relation type not given).
- pfkB is linked to beta-D-Fructose 1,6-bisphosphate (relation type not given).
- Maltose/D-Glucose is linked to CU648_13455 [crr] (relation type not given).
- CU648_13455 [crr] is linked to Maltose 6'-phosphate/D-Glucose 6-phosphate (relation type not given).
- Arbutin/Salicin/Cellobiose is linked to CU648_13455 [crr] (relation type not given).
- CU648_13455 [crr] is linked to Arbutin 6-phosphate/Salicin 6-phosphate/6-Phospho-beta-D-glucosyl-(1,4)-D-glucose (relation type not given).
- alpha,alpha-Trehalose is linked to CU648_13455 [crr] (relation type not given).
- CU648_13455 [crr] is linked to alpha,alpha'-Trehalose 6-phosphate (relation type not given).
- N-Acetylmuramate is linked to CU648_13455 [crr] (relation type not given).
- CU648_13455 [crr] is linked to N-Acetylmuramic acid 6-phosphate (relation type not given).

Genes:
- pfkB (CU648_04860): 1-phosphofructokinase [K00882; EC 2.7.1.56]
- CU648_13455: glucose-specific phosphotransferase enzyme IIA component [K02777; EC 2.7.1.-]
- ptsP (CU648_06630): phosphoenolpyruvate-protein phosphotransferase (PTS system enzyme I) [K08483; EC 2.7.3.9]
